Path2Models BMID000000140461: Chloroalkane and chloroalkene degradation
Organism: Kangiella koreensis (strain DSM 16069 / KCTC 12182 / SW-125)
5 reactions and 2 genes.
The model assigns no subsystems; reactions are grouped by the KEGG pathway of their KEGG reaction, so a group may be only a fragment of its pathway. Arrows are two-way because the pipeline did not curate directions.

- H(+) + NADH(2-) + trans-3-Chloroallyl aldehyde <=> 3-chloroprop-2-en-1-ol + NAD(+) in the intracellular. trans-3-Chloro-2-propene-1-ol:NAD+ oxidoreductase (EC 1.1.1.1), encoded by Kkor_2048.
- H(+) + NADH(2-) + cis-3-Chloroallyl aldehyde <=> cis-3-chloroprop-2-en-1-ol + NAD(+) in the intracellular. cis-3-chloro-2-propene-1-ol:NAD+ oxidoreductase (EC 1.1.1.1), encoded by Kkor_2048.
- 2 H(+) + NADH(2-) + chloroacetate <=> chloroacetaldehyde + H2O + NAD(+) in the intracellular. Chloroacetaldehyde:NAD+ oxidoreductase (EC 1.2.1.-, 1.2.1.3), encoded by Kkor_1134.
- H2O + trans-3-Chloroallyl aldehyde <=> 2 H(+) + 3-chloroacrylate in the intracellular. R05237 (EC 1.2.1.3), encoded by Kkor_1134.
- H2O + cis-3-Chloroallyl aldehyde <=> 2 H(+) + cis-3-Chloroacrylic acid in the intracellular. R05238 (EC 1.2.1.3), encoded by Kkor_1134.